One subsystem of BH (cumbof/muODE), a genome-scale metabolic model of an organism or community that the file does not name: 7 reactions and 2 genes.

reaction | equation | compartment | EC | gene rule | PMID
L-Cysteine hydrogen-sulfide-lyase (deaminating; pyruvate-forming) | H2O + L-Cysteine → H+ + Pyruvate + NH3 + H2S | cytosol | 4.4.1.1, 4.4.1.28 | CP136423_1_2064 or CP136423_1_866 | -
L-Cystine L-Cysteine-lyase (deaminating) | H2O + L-Cystine ⇌ Pyruvate + NH3 + Thiocysteine | cytosol | 4.4.1.1, 4.4.1.28 | CP136423_1_2064 or CP136423_1_866 | -
Cystathionine L-homocysteine-lyase (deaminating) | H2O + Cystathionine → Pyruvate + NH3 + Homocysteine | cytosol | 4.4.1.13 | CP136423_1_2064 or CP136423_1_866 | -
Selenocystathionine L-homocysteine-lyase (deaminating) | H2O + Selenocystathionine → Pyruvate + NH3 + Selenohomocysteine | cytosol | 4.4.1.13 | CP136423_1_2064 or CP136423_1_866 | -
S-Alkyl-L-cysteine alkylthiol-lyase (deaminating) | H2O + H+ + S-Alkyl-L-cysteine → Pyruvate + NH3 + Alkyl thiol | cytosol | 4.4.1.13 | CP136423_1_2064 or CP136423_1_866 | -
RS-CH2-CH(NH3+)COO- thiol-lyase (deaminating) | H2O + H+ + S-Aryl-L-cysteine → Pyruvate + NH3 + RSH | cytosol | 4.4.1.13 | CP136423_1_2064 or CP136423_1_866 | -
L-cystathionine L-homocysteine-lyase (deaminating; pyruvate-forming) | H2O + (2R)-2-azaniumyl-4-{[(2R)-2-azaniumyl-2-carboxylatoethyl]sulfanyl}butanoate → Pyruvate + NH3 + Homocysteine | cytosol | 4.4.1.13 | CP136423_1_2064 or CP136423_1_866 | -

Subsystem: S-(6-hydroxy-4-methylhexan-4-yl)-L-cysteinylglycine degradation